GCA_030284685.1 (dienerlab/2026_strain_course): fatty acid salvage
Organism: an organism or community that the file does not name
53 reactions and 1 gene.

1. Succinyl-CoA:acetyl-CoA C-acyltransferase, EC 2.3.1.16, 2.3.1.9
   CoA + 3-Oxoadipyl-CoA -> Acetyl-CoA + Succinyl-CoA  (cytosol)
   KEGG R00829; MetaNetX MNXR94967

2. acetyl-CoA:propanoyl-CoA 2-C-acetyltransferase, EC 2.3.1.16, 2.3.1.9
   Acetyl-CoA + Propionyl-CoA <-> CoA + 2-Methylacetoacetyl-CoA  (cytosol)
   KEGG R00927; MetaNetX MNXR95195

3. butanoyl-CoA:acetyl-CoA C-butanoyltransferase, EC 2.3.1.16, 2.3.1.9
   Acetyl-CoA + Butyryl-CoA <-> CoA + 3-Oxohexanoyl-CoA  (cytosol)
   KEGG R01177; MetaNetX MNXR95196

4. Octanoyl-CoA:acetyl-CoA C-acyltransferase, EC 2.3.1.16, 2.3.1.9
   Acetyl-CoA + Octanoyl-CoA <-> CoA + 3-Oxodecanoyl-CoA  (cytosol)
   KEGG R03778; MetaNetX MNXR95198

5. myristoyl-CoA:acetylCoA C-myristoyltransferase, EC 2.3.1.16, 2.3.1.9
   Acetyl-CoA + Myristoyl-CoA <-> CoA + 3-Oxopalmitoyl-CoA  (cytosol)
   KEGG R03991; MetaNetX MNXR95203

6. Decanoyl-CoA:acetyl-CoA C-acyltransferase, EC 2.3.1.16, 2.3.1.9
   Acetyl-CoA + Decanoyl-CoA <-> CoA + 3-Oxododecanoyl-CoA  (cytosol)
   KEGG R04742; MetaNetX MNXR95200

7. Hexanoyl-CoA:acetyl-CoA C-acyltransferase, EC 2.3.1.16, 2.3.1.9
   Acetyl-CoA + Hexanoyl-CoA <-> CoA + 3-Oxooctanoyl-CoA  (cytosol)
   KEGG R04747; MetaNetX MNXR109092

8. rxn03796, EC 2.3.1.16, 2.3.1.9
   CoA + Benzoyl acetyl-CoA <-> H+ + Acetyl-CoA + Benzoyl-CoA  (cytosol)
   KEGG R05506; MetaNetX MNXR109642

9. Acyl-CoA:acetyl-CoA C-acyltransferase, EC 2.3.1.16, 2.3.1.9
   Acetyl-CoA + Acyl-CoA <-> CoA + 3-Oxoacyl-CoA  (cytosol)
   KEGG R00391; MetaNetX MNXR100928

10. Lauroyl-CoA:acetyl-CoA C-acyltransferase, EC 2.3.1.16, 2.3.1.9
   Acetyl-CoA + Lauroyl-CoA <-> CoA + 3-Oxotetradecanoyl-CoA  (cytosol)
   KEGG R03858; MetaNetX MNXR95201

11. rxn07681, EC 2.3.1.16, 2.3.1.9
   Acetyl-CoA + OPC6-CoA <-> CoA + 3-Oxo-OPC8-CoA  (cytosol)
   KEGG R07891; MetaNetX MNXR111474

12. rxn07685, EC 2.3.1.16, 2.3.1.9
   Acetyl-CoA + OPC4-CoA <-> CoA + 3-Oxo-OPC6-CoA  (cytosol)
   KEGG R07895; MetaNetX MNXR111478

13. rxn07689, EC 2.3.1.16, 2.3.1.9
   Acetyl-CoA + (+)-7-Isojasmonic acid CoA <-> CoA + 3-Oxo-OPC4-CoA  (cytosol)
   KEGG R07899; MetaNetX MNXR111482

14. rxn07727, EC 2.3.1.16, 2.3.1.9
   Acetyl-CoA + (4Z,7Z,10Z,13Z,16Z,19Z)-Docosahexaenoyl-CoA <-> CoA + (6Z,9Z,12Z,15Z,18Z,21Z)-3-Oxotetracosahexa-6,9,12,15,18,21-enoyl-CoA  (cytosol)
   KEGG R07937; MetaNetX MNXR111520

15. rxn07743, EC 2.3.1.16, 2.3.1.9
   Acetyl-CoA + (4Z,7Z,10Z,13Z,16Z)-Docosapentaenoyl-CoA <-> CoA + (6Z,9Z,12Z,15Z,18Z)-3-Oxotetracosapenta-6,9,12,15,18-enoyl-CoA  (cytosol)
   KEGG R07953; MetaNetX MNXR111536

16. 7-methyl-3-oxo-6-octenoyl-CoA:acetyl-CoA C-acyltransferase, EC 2.3.1.16, 2.3.1.9
   CoA + 7-Methyl-3-oxo-6-octenoyl-CoA <-> Acetyl-CoA + 5-Methylhex-4-enoyl-CoA  (cytosol)
   KEGG R08091; MetaNetX MNXR111670

17. 3-methylcrotonyl-CoA:acetyl-CoA C-acyltransferase, EC 2.3.1.16, 2.3.1.9
   CoA + 5-Methyl-3-oxo-4-hexenoyl-CoA <-> H+ + Acetyl-CoA + Dimethylacryloyl-CoA  (cytosol)
   KEGG R08095; MetaNetX MNXR111674

18. Butanoate:CoA ligase (AMP-forming), EC 6.2.1.2, 6.2.1.3
   ATP + CoA + Butyrate -> PPi + H+ + AMP + Butyryl-CoA  (cytosol)
   KEGG R01176; MetaNetX MNXR106852

19. Palmitate:CoA ligase (AMP-forming), EC 6.2.1.2, 6.2.1.3
   ATP + CoA + Palmitate -> PPi + H+ + AMP + Palmitoyl-CoA  (cytosol)
   KEGG R01280; MetaNetX MNXR99153

20. 3-Methylbutanoyl-CoA:(acceptor) 2,3-oxidoreductase, EC 1.3.8.4
   H+ + FAD + Isovaleryl-CoA -> FADH2 + Dimethylacryloyl-CoA  (cytosol)
   Genes: JASUZV010000015_1_16
   KEGG R04095; MetaNetX MNXR95318

21. acetyl-CoA C-acyltransferase, putative / 3-ketoacyl-CoA thiolase, putative, EC 2.3.1.16, 2.3.1.9
   CoA + 3alpha,7alpha-Dihydroxy-5beta-24-oxocholestanoyl-CoA -> Propionyl-CoA + Chenodeoxyglycocholoyl-CoA  (cytosol)

22. FACOAL140(ISO), EC 6.2.1.2, 6.2.1.3
   ATP + CoA + fa1 -> PPi + AMP + fa1coa  (cytosol)

23. FACOAL150(anteiso), EC 6.2.1.2, 6.2.1.3
   ATP + CoA + fa4 -> PPi + AMP + fa4coa  (cytosol)

24. FACOAL150(ISO), EC 6.2.1.2, 6.2.1.3
   ATP + CoA + fa3 -> PPi + AMP + fa3coa  (cytosol)

25. FACOAL160(ISO), EC 6.2.1.2, 6.2.1.3
   ATP + CoA + fa6 -> PPi + AMP + fa6coa  (cytosol)

26. FACOAL170(anteiso), EC 6.2.1.2, 6.2.1.3
   ATP + CoA + fa12 -> PPi + AMP + fa12coa  (cytosol)

27. FACOAL170(ISO), EC 6.2.1.2, 6.2.1.3
   ATP + CoA + fa11 -> PPi + AMP + fa11coa  (cytosol)

28. acyl-coenzyme A ligase, EC 6.2.1.2, 6.2.1.3
   ATP + CoA + Myristic acid -> PPi + H+ + AMP + Myristoyl-CoA  (cytosol)

29. fatty-acid-CoA ligase (decanoate transport via vectoral Co-A coupling), EC 6.2.1.2, 6.2.1.3
   ATP [cytosol] + CoA [cytosol] + H+ [extracellular space] + Decanoate [extracellular space] -> PPi [cytosol] + 2 H+ [cytosol] + AMP [cytosol] + Decanoyl-CoA [cytosol]

30. fatty-acid-CoA ligase (dodecanoate transport via vectoral Co-A coupling), EC 6.2.1.2, 6.2.1.3
   ATP [cytosol] + CoA [cytosol] + H+ [extracellular space] + ddca [extracellular space] -> PPi [cytosol] + 2 H+ [cytosol] + AMP [cytosol] + Lauroyl-CoA [cytosol]

31. fatty-acid-CoA ligase (tetradecanoate transport via vectoral Co-A coupling), EC 6.2.1.2, 6.2.1.3
   ATP [cytosol] + CoA [cytosol] + H+ [extracellular space] + Myristic acid [extracellular space] -> PPi [cytosol] + 2 H+ [cytosol] + AMP [cytosol] + Myristoyl-CoA [cytosol]

32. fatty-acid-CoA ligase (tetradecenoate transport via vectoral Co-A coupling), EC 6.2.1.2, 6.2.1.3
   ATP [cytosol] + CoA [cytosol] + H+ [extracellular space] + tetradecenoate [extracellular space] -> PPi [cytosol] + H+ [cytosol] + AMP [cytosol] + Tetradecenoyl-CoA [cytosol]

33. fatty-acid-CoA ligase (hexadecanoate transport via vectoral Co-A coupling), EC 6.2.1.2, 6.2.1.3
   ATP [cytosol] + CoA [cytosol] + H+ [extracellular space] + Palmitate [extracellular space] -> PPi [cytosol] + 2 H+ [cytosol] + AMP [cytosol] + Palmitoyl-CoA [cytosol]

34. fatty-acid-CoA ligase (hexadecenoate transport via vectoral Co-A coupling), EC 6.2.1.2, 6.2.1.3
   ATP [cytosol] + CoA [cytosol] + H+ [extracellular space] + hexadecenoate [extracellular space] -> PPi [cytosol] + H+ [cytosol] + AMP [cytosol] + Hexadecenoyl-CoA [cytosol]

35. fatty-acid-CoA ligase (octadecanoate transport via vectoral Co-A coupling), EC 6.2.1.2, 6.2.1.3
   ATP [cytosol] + CoA [cytosol] + H+ [extracellular space] + ocdca [extracellular space] -> PPi [cytosol] + 2 H+ [cytosol] + AMP [cytosol] + strcoa [cytosol]

36. fatty-acid-CoA ligase (octadecenoate transport via vectoral Co-A coupling), EC 6.2.1.2, 6.2.1.3
   ATP [cytosol] + CoA [cytosol] + H+ [extracellular space] + octadecenoate [extracellular space] -> PPi [cytosol] + H+ [cytosol] + AMP [cytosol] + Octadecenoyl-CoA [cytosol]

37. fatty-acid-CoA ligase (hexanoate transport via vectoral Co-A coupling), EC 6.2.1.2, 6.2.1.3
   ATP [cytosol] + CoA [cytosol] + H+ [extracellular space] + Hexanoate [extracellular space] -> PPi [cytosol] + 2 H+ [cytosol] + AMP [cytosol] + Hexanoyl-CoA [cytosol]

38. fatty-acid-CoA ligase (octanoate transport via vectoral Co-A coupling), EC 6.2.1.2, 6.2.1.3
   ATP [cytosol] + CoA [cytosol] + H+ [extracellular space] + octanoate [extracellular space] -> PPi [cytosol] + 2 H+ [cytosol] + AMP [cytosol] + Octanoyl-CoA [cytosol]

39. 3-ketoacyl-CoA thiolase, EC 2.3.1.16, 2.3.1.9
   CoA + 3-Oxostearoyl-CoA -> H+ + Acetyl-CoA + Palmitoyl-CoA  (cytosol)

40. octanoyl-CoA ligase, EC 6.2.1.2, 6.2.1.3
   ATP + CoA + octanoate -> PPi + H+ + AMP + Octanoyl-CoA  (cytosol)
   MetaNetX MNXR99205

41. fatty-acid--CoA ligase (octadecynoate), EC 6.2.1.2, 6.2.1.3
   ATP + CoA + octadecynoate -> PPi + AMP + Octadecynoyl-CoA  (cytosol)

42. acyl-coenzyme A ligase, EC 6.2.1.2, 6.2.1.3
   ATP + CoA + ocdca -> PPi + H+ + AMP + strcoa  (cytosol)
   MetaNetX MNXR99164

43. acyl-coenzyme A ligase, EC 6.2.1.2, 6.2.1.3
   ATP + CoA + ddca -> PPi + H+ + AMP + Lauroyl-CoA  (cytosol)
   MetaNetX MNXR120051

44. fatty-acid--CoA ligase (decanoate), peroxisomal, EC 6.2.1.2, 6.2.1.3
   ATP + CoA + Decanoate -> PPi + H+ + AMP + Decanoyl-CoA  (cytosol)
   MetaNetX MNXR118203

45. fatty-acid--CoA ligase (Iso-C16:1), EC 6.2.1.2, 6.2.1.3
   ATP + CoA + Fatty acid (Iso-C16:1) <-> PPi + H+ + AMP + Iso-C16:1 CoA  (cytosol)

46. fatty-acid--CoA ligase (anteiso-C17:1), EC 6.2.1.2, 6.2.1.3
   ATP + CoA + Fatty acid (Anteiso-C17:1) <-> PPi + H+ + AMP + Anteiso-C17:1 CoA  (cytosol)

47. fatty-acid--CoA ligase (Iso-C17:1), EC 6.2.1.2, 6.2.1.3
   ATP + CoA + Fatty acid (Iso-C17:1) <-> PPi + H+ + AMP + Iso-C17:1 CoA  (cytosol)

48. fatty-acid--CoA ligase (Iso-C14:0), EC 6.2.1.2, 6.2.1.3
   ATP + CoA + fa1 -> PPi + AMP + Iso-C14:0 CoA  (cytosol)

49. fatty-acid--CoA ligase (anteiso-C15:0), EC 6.2.1.2, 6.2.1.3
   ATP + CoA + fa4 -> PPi + AMP + Anteiso-C15:0 CoA  (cytosol)

50. fatty-acid--CoA ligase (Iso-C15:0), EC 6.2.1.2, 6.2.1.3
   ATP + CoA + fa3 -> PPi + AMP + Iso-C15:0 CoA  (cytosol)

51. fatty-acid--CoA ligase (Iso-C16:0), EC 6.2.1.2, 6.2.1.3
   ATP + CoA + fa6 -> PPi + AMP + Iso-C16:0 CoA  (cytosol)

52. fatty-acid--CoA ligase (Iso-C17:0), EC 6.2.1.2, 6.2.1.3
   ATP + CoA + fa11 -> PPi + AMP + Iso-C17:0 CoA  (cytosol)

53. acyl coa transferase (c18:1(c9)), EC 6.2.1.2, 6.2.1.3
   ATP + CoA + Oleate -> PPi + H+ + AMP + cis-octadec-9-enoyl-coa  (cytosol)
   MetaNetX MNXR122919